Pyrimidine synthesis in Enterococcus faecium E1604
Subsystem of AGORA2 Enterococcus faecium E1604, a genome-scale metabolic model of Enterococcus faecium E1604, version 2.01. It holds 22 reactions and 15 genes.

reaction | equation | compartment | EC | gene rule | PMID
CBPS: Carbamoyl-Phosphate Synthase (Glutamine-Hydrolysing) | 2 ATP + L-glutamine + H2O + Bicarbonate -> 2 ADP + Carbamoyl phosphate + L-glutamate + 2 H+ + phosphate | cytosol | 6.3.5.5 | 1138902.3.977_4.peg or 1138902.3.978_1.peg | -
ASPCT: aspartate carbamoyltransferase | L-aspartate + Carbamoyl phosphate -> N-Carbamoyl-L-aspartate + H+ + phosphate | cytosol | 2.1.3.2 | 1138902.3.975_5.peg | -
DHORTS: Dihydroorotase | (S)-dihydroorotate + H2O <-> N-Carbamoyl-L-aspartate + H+ | cytosol | 3.5.2.3 | 1138902.3.976_6.peg | -
CTPS2: CTP Synthase (Glutamine) | ATP + L-glutamine + H2O + UTP -> ADP + CTP + L-glutamate + 2 H+ + phosphate | cytosol | 6.3.4.2 | 1138902.3.366_19.peg | -
DHORDfum: Fumarate dependent DHORD | (S)-dihydroorotate + Fumarate -> Orotate + Succinate | cytosol | 1.3.98.1 | 1138902.3.1055_9.peg | -
OROTPT: Orotidine-5-phosphate pyrophosphate phosphoribosyltransferase | Orotate + 5-Phospho-alpha-D-ribose 1-diphosphate -> Orotidine 5-phosphate + Diphosphate | cytosol | 2.4.2.10 | 1138902.3.981_14_13.peg | -
OMPDC: Orotidine-5-Phosphate Decarboxylase | H+ + Orotidine 5-phosphate -> CO2 + UMP | cytosol | 4.1.1.23 | 1138902.3.981_14_13.peg | -
URIK1: Uridine Kinase (ATP:Uridine) | ATP + Uridine -> ADP + H+ + UMP | cytosol | 2.7.1.213, 2.7.1.48 | OIG_RS17465 | -
URIK10: cytidine kinase (dCTP:Cytidine) | Cytidine + dCTP -> CMP + dCDP + H+ | cytosol | 2.7.1.48 | OIG_RS17465 | -
URIK11: cytidine kinase (dUTP:Cytidine) | Cytidine + dUTP -> CMP + dUDP + H+ | cytosol | 2.7.1.48 | OIG_RS17465 | -
URIK12: cytidine kinase (dATP:Cytidine) | Cytidine + dATP -> CMP + dADP + H+ | cytosol | 2.7.1.48 | OIG_RS17465 | -
URIK13: cytidine kinase (dGTP:Cytidine) | Cytidine + dGTP -> CMP + dGDP + H+ | cytosol | 2.7.1.48 | OIG_RS17465 | -
URIK14: cytidine kinase (dTTP:Cytidine) | Cytidine + dTTP -> CMP + dTDP + H+ | cytosol | 2.7.1.48 | OIG_RS17465 | -
URIK2: uridine kinase (GTP:Uridine) | GTP + Uridine -> GDP + H+ + UMP | cytosol | 2.7.1.48 | OIG_RS17465 | -
URIK3: uridine kinase (ITP:Uridine) | ITP(3-) + Uridine -> H+ + IDP(3-) + UMP | cytosol | 2.7.1.48 | OIG_RS17465 | -
URIK4: uridine kinase (UTP:Uridine) | Uridine + UTP -> H+ + UDP + UMP | cytosol | 2.7.1.48 | OIG_RS17465 | -
URIK5: uridine kinase (dCTP:Uridine) | dCTP + Uridine -> dCDP + H+ + UMP | cytosol | 2.7.1.48 | OIG_RS17465 | -
URIK6: uridine kinase (dUTP:Uridine) | dUTP + Uridine -> dUDP + H+ + UMP | cytosol | 2.7.1.48 | OIG_RS17465 | -
URIK7: uridine kinase (dATP:Uridine) | dATP + Uridine -> dADP + H+ + UMP | cytosol | 2.7.1.48 | OIG_RS17465 | -
URIK8: uridine kinase (dGTP:Uridine) | dGTP + Uridine -> dGDP + H+ + UMP | cytosol | 2.7.1.48 | OIG_RS17465 | -
URIK9: uridine kinase (dTTP:Uridine) | dTTP + Uridine -> dTDP + H+ + UMP | cytosol | 2.7.1.48 | OIG_RS17465 | -
YUMPS: yUMP synthetase | alpha-D-Ribose 5-phosphate + uracil <-> H2O + Pseudouridine 5-phosphate | cytosol | 4.2.1.70 | ((OIG_RS17865 or OIG_RS16905) and OIG_RS12725) or (OIG_RS11240 and OIG_RS09875 and (OIG_RS17475 or OIG_RS06570) and unknown genes | -

Genes: 1138902.3.975_5.peg, 1138902.3.977_4.peg, 1138902.3.978_1.peg, 1138902.3.366_19.peg, 1138902.3.1055_9.peg, 1138902.3.976_6.peg, 1138902.3.981_14_13.peg, OIG_RS17465, OIG_RS17865, OIG_RS16905, OIG_RS12725, OIG_RS11240, OIG_RS09875, OIG_RS17475, OIG_RS06570